Mevalonate Branch of Isoprenoid Biosynthesis in Clostridium acetobutylicum ATCC 824
Subsystem of Clostridium acetobutylicum ATCC 824 SEED model (ModelSEED/ProjectNotebooks), a genome-scale metabolic model of Clostridium acetobutylicum ATCC 824. It holds 9 reactions and 9 genes.

1. 1-Deoxy-D-xylulose-5-phosphate pyruvate-lyase (carboxylating) (rxn03909), EC 2.2.1.7
   Pyruvate + H+ + Glyceraldehyde3-phosphate -> CO2 + 1-deoxy-D-xylulose5-phosphate  (cytosol)
   Genes: peg.104 or peg.2225

2. 1-Deoxy-D-xylulose-5-phosphate isomeroreductase (rxn03958), EC 1.1.1.267
   NADP + 2-C-methyl-D-erythritol4-phosphate <-> NADPH + H+ + 1-deoxy-D-xylulose5-phosphate  (cytosol)
   Genes: peg.1949

3. isopentenyl-diphosphate:NAD(P)+ oxidoreductase (rxn04113), EC 1.17.1.2
   NADPH + H+ + 1-Hydroxy-2-methyl-2-butenyl 4-diphosphate -> H2O + NADP + Isopentenyldiphosphate  (cytosol)
   Genes: peg.2000

4. di-trans,poly-cis-Decaprenyl-diphosphate:isopentenyl-diphosphate (rxn04308), EC 2.5.1.31
   7 Isopentenyldiphosphate + trans,trans,cis-Geranylgeranyl diphosphate -> 7 PPi + Bactoprenyl diphosphate  (cytosol)
   Genes: peg.1589 or peg.1945

5. Farnesyl diphosphate:Isopentenyl diphosphate farnesyl transferase (rxn03843), EC 2.5.1.-
   Isopentenyldiphosphate + Farnesyldiphosphate -> PPi + trans,trans,cis-Geranylgeranyl diphosphate  (cytosol)
   Genes: peg.1589 or peg.1945

6. dimethyallyl diphosphate:NADP+ oxidoreductase (rxn04996), EC 1.17.1.2
   NADPH + H+ + 1-Hydroxy-2-methyl-2-butenyl 4-diphosphate -> H2O + NADP + DMAPP  (cytosol)
   Genes: peg.2000

7. CTP: 2-C-Methyl-D-erythritol 4-phosphate cytidylyltransferase (rxn03907), EC 2.7.7.60
   CTP + 2-C-methyl-D-erythritol4-phosphate <-> PPi + 4--cytidine5-diphospho-2-C-methyl-D-erythritol  (cytosol)
   Genes: peg.3310

8. ATP: 4-(Cytidine 5'-diphospho)-2-C-methyl-D-erythritol (rxn03908), EC 2.7.1.148
   ATP + 4--cytidine5-diphospho-2-C-methyl-D-erythritol <-> ADP + 2-phospho-4--cytidine5-diphospho-2-C-methyl-D-erythritol  (cytosol)
   Genes: peg.3033

9. 2-Phospho-4-(cytidine 5'-diphospho)-2-C-methyl-D-erythritol (rxn03910), EC 4.6.1.12
   2-phospho-4--cytidine5-diphospho-2-C-methyl-D-erythritol <-> CMP + 2-C-methyl-D-erythritol2-4-cyclodiphosphate  (cytosol)
   Genes: peg.603

Genes: peg.603, peg.3033, peg.1589, peg.1945, peg.104, peg.2225, peg.2000, peg.1949, peg.3310